Pathway: Propanoate metabolism - Pseudomonas oryzihabitans USDA-ARS-USMARC-56511
KEGG pathway por00640
Organism: Pseudomonas oryzihabitans USDA-ARS-USMARC-56511 (Prokaryotes > Bacteria > other Gammaproteobacteria > Pseudomonas)
Derived from the reference map by orthology, which does not show that the pathway is active here.
Class: Metabolism > Carbohydrate metabolism

[Methylcitrate cycle (module M00982, complete in this genome)]
Step 1: Oxaloacetate + Propanoyl-CoA <=> 2-Methylcitrate. 2-Methylcitrate + CoA <=> Propanoyl-CoA + Oxaloacetate + H2O (R00931, EC 2.3.3.5). Catalysed by 2-methylcitrate synthase: APT59_15540.
Step 2: 2-Methylcitrate => 2-Methyl-trans-aconitate. Reaction R11263. No gene is listed for this step.
Step 3: 2-Methyl-trans-aconitate <=> (Z)-But-2-ene-1,2,3-tricarboxylate (R11264, EC 5.3.3.-). Catalysed by 2-methylaconitate isomerase: APT59_18525.
  Alternative to steps 2-3: 2-Methylcitrate => (Z)-But-2-ene-1,2,3-tricarboxylate. 2-Methylcitrate <=> (Z)-But-2-ene-1,2,3-tricarboxylate + H2O (R04424, EC 4.2.1.79). Catalysed by 2-methylcitrate dehydratase: prpD (APT59_15535).
Step 4: (Z)-But-2-ene-1,2,3-tricarboxylate <=> (2S,3R)-3-Hydroxybutane-1,2,3-tricarboxylate. (2S,3R)-3-Hydroxybutane-1,2,3-tricarboxylate <=> (Z)-But-2-ene-1,2,3-tricarboxylate + H2O (R04425, EC 4.2.1.99). Catalysed by aconitate hydratase 2 / 2-methylisocitrate dehydratase: APT59_11805; aconitate hydratase A / 2-methylisocitrate dehydratase: APT59_09450, APT59_09515.
Step 5: (2S,3R)-3-Hydroxybutane-1,2,3-tricarboxylate <=> Succinate. (2S,3R)-3-Hydroxybutane-1,2,3-tricarboxylate <=> Pyruvate + Succinate (R00409, EC 4.1.3.30). Catalysed by isocitrate/methylisocitrate lyase: APT59_15525; methylisocitrate lyase: prpB (APT59_15545).
Step 6: Succinate => Fumarate. Quinone + Succinate <=> Hydroquinone + Fumarate (R02164, EC 1.3.5.1). Catalysed by succinate dehydrogenase flavoprotein subunit: sdhA (APT59_06970); succinate dehydrogenase iron-sulfur subunit: sdhB (APT59_06975); succinate dehydrogenase cytochrome b subunit: APT59_06960; succinate dehydrogenase membrane anchor subunit: APT59_06965.
Step 7: Fumarate => (S)-Malate. (S)-Malate <=> Fumarate + H2O (R01082, EC 4.2.1.2). Catalysed by fumarate hydratase, class I: APT59_03835; fumarate hydratase, class II: APT59_16745.
Step 8: (S)-Malate => Oxaloacetate. (S)-Malate + Quinone <=> Oxaloacetate + Hydroquinone (R00361, EC 1.1.5.4). Catalysed by malate dehydrogenase (quinone): APT59_04930, APT59_11440.

[Further reactions]
  Propenoyl-CoA <=> 3-Hydroxypropionyl-CoA. 3-Hydroxypropionyl-CoA <=> Propenoyl-CoA + H2O (R03045, EC 4.2.1.17). Catalysed by enoyl-CoA hydratase: APT59_08980, APT59_12600; 3-hydroxyacyl-CoA dehydrogenase / enoyl-CoA hydratase / 3-hydroxybutyryl-CoA epimerase / enoyl-CoA isomerase: fadB (APT59_16610).
  3-Oxopropanoate => Acetyl-CoA. 3-Oxopropanoate + CoA + NAD+ <=> Acetyl-CoA + CO2 + NADH + H+ (R00705, EC 1.2.1.18, 1.2.1.27). Catalysed by malonate-semialdehyde dehydrogenase (acetylating) / methylmalonate-semialdehyde dehydrogenase: APT59_09060, APT59_14910.
  3-Oxopropanoate => Acetyl-CoA. 3-Oxopropanoate + CoA + NADP+ <=> Acetyl-CoA + CO2 + NADPH + H+ (R00706, EC 1.2.1.18). Catalysed by malonate-semialdehyde dehydrogenase (acetylating) / methylmalonate-semialdehyde dehydrogenase: APT59_09060, APT59_14910.
  Propanoyl-CoA <=> Propionyladenylate. Propionyladenylate + CoA <=> AMP + Propanoyl-CoA (R00926, EC 6.2.1.1). Catalysed by acetyl-CoA synthetase: APT59_02040, APT59_05685, APT59_09065.
  Propionyladenylate <=> Propanoate. ATP + Propanoate <=> Diphosphate + Propionyladenylate (R01354, EC 6.2.1.1). Catalysed by acetyl-CoA synthetase: APT59_02040, APT59_05685, APT59_09065.
  Thiamin diphosphate + 2-Oxobutanoate => 2-(alpha-Hydroxypropyl)thiamine diphosphate. 2-Oxobutanoate + Thiamin diphosphate <=> 2-(alpha-Hydroxypropyl)thiamine diphosphate + CO2 (R10996, EC 1.2.4.4). Catalysed by 2-oxoisovalerate dehydrogenase E1 component subunit alpha: APT59_09010; 2-oxoisovalerate dehydrogenase E1 component subunit beta: APT59_09005; 2-oxoisovalerate dehydrogenase E1 component: APT59_10495.
  2-(alpha-Hydroxypropyl)thiamine diphosphate + Enzyme N6-(lipoyl)lysine <=> Enzyme N6-(S-propyldihydrolipoyl)lysine + Thiamin diphosphate (R10997, EC 1.2.4.4). Catalysed by 2-oxoisovalerate dehydrogenase E1 component subunit alpha: APT59_09010; 2-oxoisovalerate dehydrogenase E1 component subunit beta: APT59_09005; 2-oxoisovalerate dehydrogenase E1 component: APT59_10495.
  Enzyme N6-(S-propyldihydrolipoyl)lysine => Enzyme N6-(dihydrolipoyl)lysine + Propanoyl-CoA. Propanoyl-CoA + Enzyme N6-(dihydrolipoyl)lysine <=> CoA + Enzyme N6-(S-propyldihydrolipoyl)lysine (R10998, EC 2.3.1.168). Catalysed by 2-oxoisovalerate dehydrogenase E2 component (dihydrolipoyl transacylase): APT59_09000.
  Enzyme N6-(dihydrolipoyl)lysine => Enzyme N6-(lipoyl)lysine. Enzyme N6-(dihydrolipoyl)lysine + NAD+ <=> Enzyme N6-(lipoyl)lysine + NADH + H+ (R07618, EC 1.8.1.4). Catalysed by dihydrolipoyl dehydrogenase: APT59_06990, APT59_08995, APT59_18460.
  Propenoyl-CoA => Propanoyl-CoA. Propanoyl-CoA + NADP+ <=> Propenoyl-CoA + NADPH + H+ (R00919, EC 1.3.1.-). Catalysed by acrylyl-CoA reductase (NADPH): APT59_11330.
  3-Oxopropanoate <=> beta-Alanine. L-Alanine + 3-Oxopropanoate <=> Pyruvate + beta-Alanine (R00907, EC 2.6.1.18). Catalysed by beta-alanine--pyruvate transaminase: APT59_14915.
  Acetyl-CoA => Malonyl-CoA. ATP + Acetyl-CoA + HCO3- <=> ADP + Orthophosphate + Malonyl-CoA (R00742, EC 6.4.1.2). Catalysed by acetyl-CoA carboxylase, biotin carboxylase subunit: APT59_02935, APT59_10820; acetyl-CoA carboxylase carboxyl transferase subunit alpha: APT59_06200; acetyl-CoA carboxylase carboxyl transferase subunit beta: APT59_12695; acetyl-CoA carboxylase biotin carboxyl carrier protein: APT59_02940, APT59_10815.
  (S)-Methylmalonate semialdehyde => Propanoyl-CoA. (S)-Methylmalonate semialdehyde + CoA + NAD+ <=> Propanoyl-CoA + CO2 + NADH + H+ (R00935, EC 1.2.1.27). Catalysed by malonate-semialdehyde dehydrogenase (acetylating) / methylmalonate-semialdehyde dehydrogenase: APT59_09060, APT59_14910.
  Succinate <=> Succinyl-CoA. ATP + Succinate + CoA <=> ADP + Orthophosphate + Succinyl-CoA (R00405, EC 6.2.1.5). Catalysed by succinyl-CoA synthetase alpha subunit: APT59_07000; succinyl-CoA synthetase beta subunit: sucC (APT59_06995).

[Modules complete in this genome]
  Methylcitrate cycle (M00982)
